Lactobacillus reuteri strain 121 (Tjmoutinho/Lactobacillus): Benzoate degradation
Organism: Limosilactobacillus reuteri
3 reactions and 2 genes.
The model file names no subsystems; reactions are grouped by the subsystem or pathway that their identifiers have in BiGG, VMH, KEGG or MetaCyc, so a group may be only a fragment of its pathway.

1. (S)-3-Hydroxybutanoyl-CoA:NADP+ oxidoreductase, EC 1.1.1.157
   NADP + (S)-3-Hydroxybutyryl-CoA ⇌ NADPH + H+ + Acetoacetyl-CoA  (cytosol)
   Genes: 1598_._276_._peg_._1522 or 1598_._276_._peg_._1522

2. rxn11610, EC 3.7.1.-
   H2O + 4-Carboxy-2-hydroxymuconate semialdehyde ⇌ Formate + H+ + 4-Methylene-2-oxoglutarate  (cytosol)
   Genes: 1598_._276_._peg_._1869

3. rxn03873, EC 3.7.1.-, 3.7.1.21
   2 H2O + 6-Ketoxycyclohex-1-ene-1-carboxyl-CoA ⇌ H+ + 3-Hydroxypimelyl-CoA  (cytosol)
   Genes: 1598_._276_._peg_._1869

Genes: 1598_._276_._peg_._1522, 1598_._276_._peg_._1869